Sulfur metabolism in Nostoc punctiforme PCC 73102
Subsystem of KBase model GCF_000020025.1, a genome-scale metabolic model of Nostoc punctiforme PCC 73102. It holds 4 reactions and 6 genes.
The model file names no subsystems; reactions are grouped by the subsystem or pathway that their identifiers have in BiGG, VMH, KEGG or MetaCyc, so a group may be only a fragment of its pathway.

reaction | equation | compartment | EC | gene rule | PMID
AMP,sulfite:acceptor oxidoreductase (adenosine-5'-phosphosulfate-forming) | APS + FADH2 => FAD + AMP + 2 H+ + Sulfite | cytosol | 1.8.99.2 | NPUN_RS11995 and NPUN_RS11970 | -
AMP,sulfite:thioredoxin-disulfide oxidoreductase(adenosine-5'-phosphosulfate-forming) | APS + trdrd => AMP + H+ + Sulfite + trdox | cytosol | 1.8.4.10 | NPUN_RS28285 | -
adenosine 3',5'-bisphosphate,sulfite:oxidized-thioredoxin oxidoreductase (3'-phosphoadenosine-5'-phosphosulfate -forming) | 3-phosphoadenylylsulfate + trdrd => Adenosine 3-5-bisphosphate + H+ + Sulfite + trdox | cytosol | 1.8.4.8 | NPUN_RS28285 | -
FMNH2-dependent monooxygenase (methanesulfonate) | O2 + FMNH2 + methanesulfonate => H2O + FMN + Formaldehyde + H+ + Sulfite | cytosol | 1.14.14.34 | NPUN_RS29780 and NPUN_RS03165 and NPUN_RS09415 | -

Genes: NPUN_RS11995, NPUN_RS11970, NPUN_RS28285, NPUN_RS29780, NPUN_RS03165, NPUN_RS09415